Organism: Rattus norvegicus
Category: Metabolic

Description
A triglyceride (TG, triacylglycerol, TAG, or triacylglyceride) is an ester derived from glycerol and three fatty acids. Triglycerides are the main constituents of body fat in humans and other animals, as well as vegetable fat. They are also present in the blood to enable the bidirectional transference of adipose fat and blood glucose from the liver, and are a major component of human skin oils (Wikipedia). De novo biosynthesis of triglycerides is also known as the phosphatidic acid pathway, and it is mainly associated with the liver and adipose tissue. All membrane-localized enzymes are coloured dark green in the image. First, dihydroxyacetone phosphate (or glycerone phosphate) from glycolysis is used by the cytosolic enzyme glycerol-3-phosphate dehydrogenase [NAD(+)] to synthesize sn-glycerol 3-phosphate. Second, the mitochondrial outer membrane enzyme glycerol-3-phosphate acyltransferase esterifies an acyl-group to the sn-1 position of sn-glycerol 3-phosphate to form 1-acyl-sn-glycerol 3-phosphate (lysophosphatidic acid or LPA). The next three steps are localized to the endoplasmic reticulum membrane. The enzyme 1-acyl-sn-glycerol-3-phosphate acyltransferase converts LPA into phosphatidic acid (1,2-diacyl-sn-glycerol 3-phosphate) by esterifying an acyl-group to the sn-2 position of the glycerol backbone. Next, magnesium-dependent phosphatidate phosphatase catalyzes the conversion of phosphatidic acid into diacylglycerol. Last, the enzyme diacylglycerol O-acyltransferase synthesizes triacylglycerol from diacylglycerol and a fatty acyl-CoA.

Proteins
Glycerol-3-phosphate dehydrogenase [NAD(+)] (Gpd1l, D3ZAP9); Glycerol-3-phosphate acyltransferase 2, mitochondrial (Gpat2, D3ZI76); 1-acylglycerol-3-phosphate O-acyltransferase 1; Lipin 2; Diacylglycerol O-acyltransferase 1 (Dgat1, Q9ERM3)

Metabolites
Coenzyme A; DG(21:0/16:0/0:0); Dihydroxyacetone phosphate; Glycerol 3-phosphate; Heneicosanoyl-CoA; Hydrogen Ion; LPA(21:0/0:0); NAD; NADH; PA(21:0/16:0); Palmityl-CoA; Phosphate; Stearoyl-CoA; TG(21:0/16:0/18:0); Water

Reactions and transport
1. NADH + Dihydroxyacetone phosphate + Hydrogen Ion => NAD + Glycerol 3-phosphate; catalyst: Glycerol-3-phosphate dehydrogenase [NAD(+)], cytoplasmic (Gpd1l)
2. Heneicosanoyl-CoA + Glycerol 3-phosphate => Coenzyme A + LPA(21:0/0:0); catalyst: Glycerol-3-phosphate acyltransferase 2, mitochondrial (Gpat2)
3. Transport: LPA(21:0/0:0) [Mitochondrial Outer Membrane] => LPA(21:0/0:0) [Endoplasmic Reticulum Membrane]
4. LPA(21:0/0:0) + Palmityl-CoA => Coenzyme A + PA(21:0/16:0); catalyst: 1-acylglycerol-3-phosphate O-acyltransferase 1
5. Water + PA(21:0/16:0) => DG(21:0/16:0/0:0) + Phosphate; catalyst: Lipin 2
6. DG(21:0/16:0/0:0) + Stearoyl-CoA => Coenzyme A + TG(21:0/16:0/18:0); catalyst: Diacylglycerol O-acyltransferase (Dgat1)

Linked pathways
Glycolysis via Dihydroxyacetone phosphate

Pathway: De Novo Triacylglycerol Biosynthesis TG(21:0/16:0/18:0) (SMP0104659, PW105700)